Benzoate degradation in an organism or community that the file does not name
Subsystem of CoolingWater_MM_SEED_model (rprops/Ramlibacter--CW), a genome-scale metabolic model of an organism or community that the file does not name. It holds 4 reactions and 5 genes.
The model file names no subsystems; reactions are grouped by the subsystem or pathway that their identifiers have in BiGG, VMH, KEGG or MetaCyc, so a group may be only a fragment of its pathway.

1. S 3 Hydroxybutanoyl CoA NADP plus oxidoreductase c1, EC 1.1.1.157
   NADP + (S)-3-Hydroxybutyryl-CoA ⇌ NADPH + H+ + Acetoacetyl-CoA  (cytosol_1)
   Genes: Ga0182881_114037 or Ga0182881_114037

2. S 3 Hydroxybutanoyl CoA NADP plus oxidoreductase c2, EC 1.1.1.157
   NADP + (S)-3-Hydroxybutyryl-CoA ⇌ NADPH + H+ + Acetoacetyl-CoA  (cytosol_2)
   Genes: Ga0182890_10217 or Ga0182890_10217

3. 4 carboxymethylbut 3 en 4 olide enol lactonohydrolase c3, EC 3.1.1.24
   H2O + 3-oxoadipate-enol-lactone → H+ + 3-Oxoadipate  (cytosol_3)
   Genes: Ga0182879_101116 or Ga0182879_106547 or Ga0182879_102710

4. 4 hydroxybenzoate NADPH oxygen oxidoreductase 3 hydroxylating c1, EC 1.14.13.2, 1.14.13.33
   Protocatechuate + NADP + H2O → H+ + 4-Hydroxybenzoate + O2 + NADPH  (cytosol_1)
   Genes: unknown gene